Pyruvate metabolism in Shewanella sp.
Subsystem of Shewanella_sp__NWS_MAG_00001__testmultiplegenomes_RAST_fbamodel_SEED_model (TheMEMOLab/SalmonMicrobialGenomeAtlas_SMGA), a genome-scale metabolic model of Shewanella sp.. It holds 6 reactions and 6 genes.
The model file names no subsystems; reactions are grouped by the subsystem or pathway that their identifiers have in BiGG, VMH, KEGG or MetaCyc, so a group may be only a fragment of its pathway.

1. phosphate oxaloacetate carboxy lyase adding phosphatephosphoenolpyruvate forming (rxn00251_c0), EC 4.1.1.31
   Phosphate + Oxaloacetate + H+ ⇌ H2O + CO2 + Phosphoenolpyruvate  (cytosol_0)
   Genes: Shewanella_sp._NWS_MAG_00001__testmultiplegenomes.RAST.CDS.814

2. S malate NAD plus oxidoreductase decarboxylating (rxn00159_c0), EC 1.1.1.38, 1.1.1.39
   NAD + L-Malate → NADH + CO2 + Pyruvate  (cytosol_0)
   Genes: Shewanella_sp._NWS_MAG_00001__testmultiplegenomes.RAST.CDS.1989

3. ATP:pyruvate,water phosphotransferase (rxn00147_c0), EC 2.7.9.2
   H2O + ATP + Pyruvate → Phosphate + AMP + Phosphoenolpyruvate + 3 H+  (cytosol_0)
   Genes: Shewanella_sp._NWS_MAG_00001__testmultiplegenomes.RAST.CDS.1299

4. Acetyl-CoA:formate C-acetyltransferase (rxn00157_c0), EC 2.3.1.54
   CoA + Pyruvate → Acetyl-CoA + Formate  (cytosol_0)
   Genes: Shewanella_sp._NWS_MAG_00001__testmultiplegenomes.RAST.CDS.2492

5. (S)-Malate:NADP+ oxidoreductase(oxaloacetate-decarboxylating) (rxn00161_c0), EC 1.1.1.40
   NADP + L-Malate → NADPH + CO2 + Pyruvate  (cytosol_0)
   Genes: Shewanella_sp._NWS_MAG_00001__testmultiplegenomes.RAST.CDS.1592

6. S Lactoylglutathione hydrolase (rxn01274_c0), EC 3.1.2.6
   H2O + (R)-S-Lactoylglutathione → GSH + H+ + D-Lactate  (cytosol_0)
   Genes: Shewanella_sp._NWS_MAG_00001__testmultiplegenomes.RAST.CDS.1718